Glycine, serine and threonine metabolism in an organism or community that the file does not name
Subsystem of bin36_IDBA_re-assembly_contigs.fa_assembly.RAST.mdl (vicru93/Community-scale-metabolic-modelling-in-AD), a genome-scale metabolic model of an organism or community that the file does not name. It holds 19 reactions and 45 genes.
The model file names no subsystems; reactions are grouped by the subsystem or pathway that their identifiers have in BiGG, VMH, KEGG or MetaCyc, so a group may be only a fragment of its pathway.

1. dihydrolipoylprotein:NAD+ oxidoreductase (rxn06493_c0), EC 1.8.1.4
   NAD + Dihydrolipolprotein ⇌ NADH + H+ + Lipoylprotein  (cytosol)
   Genes: bin36_IDBA_re-assembly_contigs.fa_assembly.RAST.CDS.2111_mRNA and bin36_IDBA_re-assembly_contigs.fa_assembly.RAST.CDS.2111
   KEGG R03815; MetaNetX MNXR100069

2. ATP:(R)-glycerate 3-phosphotransferase (rxn01102_c0), EC 2.7.1.31
   ATP + Glycerate → ADP + H+ + 3-Phosphoglycerate  (cytosol)
   Genes: bin36_IDBA_re-assembly_contigs.fa_assembly.RAST.CDS.1620_mRNA and bin36_IDBA_re-assembly_contigs.fa_assembly.RAST.CDS.1620
   Rhea 23519, 23517; KEGG R01514; MetaNetX MNXR141891, MNXR100328

3. 3-Phospho-D-glycerate:NAD+ 2-oxidoreductase (rxn01101_c0), EC 1.1.1.95
   NAD + 3-Phosphoglycerate ⇌ NADH + H+ + 3-Phosphonooxypyruvate  (cytosol)
   Genes: bin36_IDBA_re-assembly_contigs.fa_assembly.RAST.CDS.1124_mRNA and bin36_IDBA_re-assembly_contigs.fa_assembly.RAST.CDS.1039 and bin36_IDBA_re-assembly_contigs.fa_assembly.RAST.CDS.1124 and bin36_IDBA_re-assembly_contigs.fa_assembly.RAST.CDS.1039_mRNA
   Rhea 12644; KEGG R01513; MetaNetX MNXR102527, MNXR132639

4. 3-Phosphoserine:2-oxoglutarate aminotransferase (rxn02914_c0), EC 2.6.1.52
   2-Oxoglutarate + phosphoserine ⇌ L-Glutamate + 3-Phosphonooxypyruvate  (cytosol)
   Genes: bin36_IDBA_re-assembly_contigs.fa_assembly.RAST.CDS.1705 and bin36_IDBA_re-assembly_contigs.fa_assembly.RAST.CDS.1705_mRNA
   Rhea 14332; KEGG R04173; MetaNetX MNXR103225

5. Sarcosine:oxygen oxidoreductase (demethylating) (rxn00433_c0), EC 1.5.3.1
   H2O + O2 + Sarcosine → H2O2 + Glycine + Formaldehyde  (cytosol)
   Genes: bin36_IDBA_re-assembly_contigs.fa_assembly.RAST.CDS.1357 and bin36_IDBA_re-assembly_contigs.fa_assembly.RAST.CDS.1357_mRNA
   Rhea 13314, 13316; KEGG R00610; MetaNetX MNXR104272

6. glycine:oxygen oxidoreductase (deaminating) (rxn00269_c0), EC 1.4.3.19, 1.4.3.2, 1.4.3.3
   H2O + O2 + Glycine → NH3 + H2O2 + Glyoxalate  (cytosol)
   Genes: bin36_IDBA_re-assembly_contigs.fa_assembly.RAST.CDS.106 and bin36_IDBA_re-assembly_contigs.fa_assembly.RAST.CDS.106_mRNA
   Rhea 11535, 11533; KEGG R00366; MetaNetX MNXR100352

7. L-Homoserine:NAD+ oxidoreductase (rxn01301_c0), EC 1.1.1.3
   NAD + L-Homoserine ⇌ NADH + H+ + L-Aspartate4-semialdehyde  (cytosol)
   Genes: bin36_IDBA_re-assembly_contigs.fa_assembly.RAST.CDS.374_mRNA and bin36_IDBA_re-assembly_contigs.fa_assembly.RAST.CDS.374
   Rhea 15760; KEGG R01773; MetaNetX MNXR100735

8. L-Homoserine:NADP+ oxidoreductase (rxn01302_c0), EC 1.1.1.3
   NADP + L-Homoserine ⇌ NADPH + H+ + L-Aspartate4-semialdehyde  (cytosol)
   Genes: bin36_IDBA_re-assembly_contigs.fa_assembly.RAST.CDS.374_mRNA and bin36_IDBA_re-assembly_contigs.fa_assembly.RAST.CDS.374
   Rhea 15764, 15763; KEGG R01775; MetaNetX MNXR100734

9. ATP:L-homoserine O-phosphotransferase (rxn01300_c0), EC 2.7.1.39
   ATP + L-Homoserine → ADP + H+ + O-Phospho-L-homoserine  (cytosol)
   Genes: bin36_IDBA_re-assembly_contigs.fa_assembly.RAST.CDS.1484 and bin36_IDBA_re-assembly_contigs.fa_assembly.RAST.CDS.1484_mRNA
   Rhea 13988; KEGG R01771; MetaNetX MNXR100737

10. O-phospho-L-homoserine phosphate-lyase (adding water;L-threonine-forming) (rxn01069_c0), EC 4.2.3.1, 4.2.99.2
   H2O + O-Phospho-L-homoserine → Phosphate + L-Threonine  (cytosol)
   Genes: bin36_IDBA_re-assembly_contigs.fa_assembly.RAST.CDS.37 and bin36_IDBA_re-assembly_contigs.fa_assembly.RAST.CDS.37_mRNA
   Rhea 10843, 10841; KEGG R01466; MetaNetX MNXR104846

11. O-phospho-L-serine phosphohydrolase (rxn00420_c0), EC 3.1.3.3
   H2O + phosphoserine → Phosphate + L-Serine  (cytosol)
   Genes: bin36_IDBA_re-assembly_contigs.fa_assembly.RAST.CDS.1765 and bin36_IDBA_re-assembly_contigs.fa_assembly.RAST.CDS.1765_mRNA and bin36_IDBA_re-assembly_contigs.fa_assembly.RAST.CDS.1714_mRNA and bin36_IDBA_re-assembly_contigs.fa_assembly.RAST.CDS.1714 and bin36_IDBA_re-assembly_contigs.fa_assembly.RAST.CDS.1264_mRNA and bin36_IDBA_re-assembly_contigs.fa_assembly.RAST.CDS.1264
   Rhea 21211, 24874; KEGG R00582; MetaNetX MNXR103260

12. L-serine hydro-lyase [adding 1-C-(indol-3-yl)glycerol 3-phosphate; L-tryptophan and glyceraldehyde-3-phosphate-forming] (rxn01964_c0), EC 4.2.1.20
   L-Serine + Indoleglycerol phosphate → H2O + L-Tryptophan + Glyceraldehyde3-phosphate  (cytosol)
   Genes: bin36_IDBA_re-assembly_contigs.fa_assembly.RAST.CDS.1802 and bin36_IDBA_re-assembly_contigs.fa_assembly.RAST.CDS.1030_mRNA and bin36_IDBA_re-assembly_contigs.fa_assembly.RAST.CDS.1338 and bin36_IDBA_re-assembly_contigs.fa_assembly.RAST.CDS.1802_mRNA and bin36_IDBA_re-assembly_contigs.fa_assembly.RAST.CDS.1030 and bin36_IDBA_re-assembly_contigs.fa_assembly.RAST.CDS.1801 and bin36_IDBA_re-assembly_contigs.fa_assembly.RAST.CDS.684_mRNA and bin36_IDBA_re-assembly_contigs.fa_assembly.RAST.CDS.1801_mRNA and bin36_IDBA_re-assembly_contigs.fa_assembly.RAST.CDS.684 and bin36_IDBA_re-assembly_contigs.fa_assembly.RAST.CDS.1338_mRNA
   Rhea 10533, 10535; KEGG R02722; MetaNetX MNXR104343

13. 5,10-Methylenetetrahydrofolate:glycine hydroxymethyltransferase (rxn00692_c0), EC 2.1.2.1
   L-Serine + Tetrahydrofolate → H2O + Glycine + 5-10-Methylenetetrahydrofolate  (cytosol)
   Rhea 15484; KEGG R00945; MetaNetX MNXR139018, MNXR141852

14. L-cystathionine cysteine-lyase (deaminating; 2-oxobutanoate-forming) (rxn00742_c0), EC 4.4.1.1
   H2O + Cystathionine → NH3 + L-Cysteine + 2-Oxobutyrate  (cytosol)
   Genes: bin36_IDBA_re-assembly_contigs.fa_assembly.RAST.CDS.1545_mRNA and bin36_IDBA_re-assembly_contigs.fa_assembly.RAST.CDS.1545
   Rhea 14008; KEGG R01001; MetaNetX MNXR97012, MNXR134246

15. choline dehydrogenase (rxn10770_c0), EC 1.1.1.1
   NAD + Choline ⇌ NADH + H+ + Betaine aldehyde  (cytosol)
   Genes: bin36_IDBA_re-assembly_contigs.fa_assembly.RAST.CDS.1206_mRNA and bin36_IDBA_re-assembly_contigs.fa_assembly.RAST.CDS.1202_mRNA and bin36_IDBA_re-assembly_contigs.fa_assembly.RAST.CDS.1762 and bin36_IDBA_re-assembly_contigs.fa_assembly.RAST.CDS.1202 and bin36_IDBA_re-assembly_contigs.fa_assembly.RAST.CDS.999 and bin36_IDBA_re-assembly_contigs.fa_assembly.RAST.CDS.1762_mRNA and bin36_IDBA_re-assembly_contigs.fa_assembly.RAST.CDS.1206
   Rhea 33052, 33054; KEGG R08557; MetaNetX MNXR96697

16. ATP:L-aspartate 4-phosphotransferase (rxn00337_c0), EC 2.7.2.4
   ATP + L-Aspartate → 4-Phospho-L-aspartate + ADP  (cytosol)
   Rhea 23779; KEGG R00480; MetaNetX MNXR96085

17. L-Aspartate-4-semialdehyde:NADP+ oxidoreductase (phosphorylating) (rxn01643_c0), EC 1.2.1.11
   NADPH + H+ + 4-Phospho-L-aspartate → NADP + Phosphate + L-Aspartate4-semialdehyde  (cytosol)
   Rhea 24287; KEGG R02291; MetaNetX MNXR96039

18. Trimethylaminoacetate:L-homosysteine S-methyltransferase (rxn02028_c0), EC 2.1.1.5
   Homocysteine + BET → L-Methionine + Dimethylglycine  (cytosol)
   Rhea 22339, 22337; KEGG R02821; MetaNetX MNXR96250, MNXR138111

19. S-Adenosyl-L-methionine:glycine N-methyltransferase (rxn00270_c0), EC 2.1.1.162, 2.1.1.20, 2.1.1.156
   S-Adenosyl-homocysteine + H+ + Sarcosine → S-Adenosyl-L-methionine + Glycine  (cytosol)
   Rhea 19940, 19938; KEGG R00367; MetaNetX MNXR100391

Genes: bin36_IDBA_re-assembly_contigs.fa_assembly.RAST.CDS.2111_mRNA, bin36_IDBA_re-assembly_contigs.fa_assembly.RAST.CDS.2111, bin36_IDBA_re-assembly_contigs.fa_assembly.RAST.CDS.1620_mRNA, bin36_IDBA_re-assembly_contigs.fa_assembly.RAST.CDS.1620, bin36_IDBA_re-assembly_contigs.fa_assembly.RAST.CDS.106, bin36_IDBA_re-assembly_contigs.fa_assembly.RAST.CDS.106_mRNA, bin36_IDBA_re-assembly_contigs.fa_assembly.RAST.CDS.1357, bin36_IDBA_re-assembly_contigs.fa_assembly.RAST.CDS.1357_mRNA, bin36_IDBA_re-assembly_contigs.fa_assembly.RAST.CDS.374_mRNA, bin36_IDBA_re-assembly_contigs.fa_assembly.RAST.CDS.374, bin36_IDBA_re-assembly_contigs.fa_assembly.RAST.CDS.1484, bin36_IDBA_re-assembly_contigs.fa_assembly.RAST.CDS.1484_mRNA, bin36_IDBA_re-assembly_contigs.fa_assembly.RAST.CDS.1765, bin36_IDBA_re-assembly_contigs.fa_assembly.RAST.CDS.1765_mRNA, bin36_IDBA_re-assembly_contigs.fa_assembly.RAST.CDS.1714_mRNA, bin36_IDBA_re-assembly_contigs.fa_assembly.RAST.CDS.1714, bin36_IDBA_re-assembly_contigs.fa_assembly.RAST.CDS.1264_mRNA, bin36_IDBA_re-assembly_contigs.fa_assembly.RAST.CDS.1264, bin36_IDBA_re-assembly_contigs.fa_assembly.RAST.CDS.37, bin36_IDBA_re-assembly_contigs.fa_assembly.RAST.CDS.37_mRNA, bin36_IDBA_re-assembly_contigs.fa_assembly.RAST.CDS.1124_mRNA, bin36_IDBA_re-assembly_contigs.fa_assembly.RAST.CDS.1039, bin36_IDBA_re-assembly_contigs.fa_assembly.RAST.CDS.1124, bin36_IDBA_re-assembly_contigs.fa_assembly.RAST.CDS.1039_mRNA, bin36_IDBA_re-assembly_contigs.fa_assembly.RAST.CDS.1545_mRNA, bin36_IDBA_re-assembly_contigs.fa_assembly.RAST.CDS.1545, bin36_IDBA_re-assembly_contigs.fa_assembly.RAST.CDS.1206_mRNA, bin36_IDBA_re-assembly_contigs.fa_assembly.RAST.CDS.1202_mRNA, bin36_IDBA_re-assembly_contigs.fa_assembly.RAST.CDS.1762, bin36_IDBA_re-assembly_contigs.fa_assembly.RAST.CDS.1202, bin36_IDBA_re-assembly_contigs.fa_assembly.RAST.CDS.999, bin36_IDBA_re-assembly_contigs.fa_assembly.RAST.CDS.1762_mRNA, bin36_IDBA_re-assembly_contigs.fa_assembly.RAST.CDS.1206, bin36_IDBA_re-assembly_contigs.fa_assembly.RAST.CDS.1802, bin36_IDBA_re-assembly_contigs.fa_assembly.RAST.CDS.1030_mRNA, bin36_IDBA_re-assembly_contigs.fa_assembly.RAST.CDS.1338, bin36_IDBA_re-assembly_contigs.fa_assembly.RAST.CDS.1802_mRNA, bin36_IDBA_re-assembly_contigs.fa_assembly.RAST.CDS.1030, bin36_IDBA_re-assembly_contigs.fa_assembly.RAST.CDS.1801, bin36_IDBA_re-assembly_contigs.fa_assembly.RAST.CDS.684_mRNA, bin36_IDBA_re-assembly_contigs.fa_assembly.RAST.CDS.1801_mRNA, bin36_IDBA_re-assembly_contigs.fa_assembly.RAST.CDS.684, bin36_IDBA_re-assembly_contigs.fa_assembly.RAST.CDS.1338_mRNA, bin36_IDBA_re-assembly_contigs.fa_assembly.RAST.CDS.1705, bin36_IDBA_re-assembly_contigs.fa_assembly.RAST.CDS.1705_mRNA